# Cardiolipin Biosynthesis CL(18:2(9Z,11Z)/18:2(9Z,12Z)/18:1(9Z)/18:2(9Z,11Z)) (PW299780)

Organism: Mus musculus
Category: Metabolic
Propagated by homology from PW218262

## Description
Cardiolipin (CL) is an important component of the inner mitochondrial membrane where it constitutes about 20% of the total lipid composition. It is essential for the optimal function of numerous enzymes that are involved in mitochondrial energy metabolism (Wikipedia). Cardiolipin biosynthesis occurs mainly in the mitochondria, but there also exists an alternative synthesis route for CDP-diacylglycerol that takes place in the endoplasmic reticulum. This second route may supplement this pathway. All membrane-localized enzymes are coloured dark green in the image. First, dihydroxyacetone phosphate (or glycerone phosphate) from glycolysis is used by the cytosolic enzyme glycerol-3-phosphate dehydrogenase [NAD(+)] to synthesize sn-glycerol 3-phosphate. Second, the mitochondrial outer membrane enzyme glycerol-3-phosphate acyltransferase esterifies an acyl-group to the sn-1 position of sn-glycerol 3-phosphate to form 1-acyl-sn-glycerol 3-phosphate (lysophosphatidic acid or LPA). Third, the enzyme 1-acyl-sn-glycerol-3-phosphate acyltransferase converts LPA into phosphatidic acid (PA or 1,2-diacyl-sn-glycerol 3-phosphate) by esterifying an acyl-group to the sn-2 position of the glycerol backbone. PA is then transferred to the inner mitochondrial membrane to continue cardiolipin synthesis. Fourth, magnesium-dependent phosphatidate cytidylyltransferase catalyzes the conversion of PA into CDP-diacylglycerol. Fifth, CDP-diacylglycerol--glycerol-3-phosphate 3-phosphatidyltransferase synthesizes phosphatidylglycerophosphate (PGP). Sixth, phosphatidylglycerophosphatase and protein-tyrosine phosphatase dephosphorylates PGP to form phosphatidylglycerol (PG). Last, cardiolipin synthase catalyzes the synthesis of cardiolipin by transferring a phosphatidyl group from a second CDP-diacylglycerol to PG. It requires a divalent metal cation cofactor.